# Purine metabolism - Neisseria meningitidis 053442 (serogroup C)
KEGG pathway nmn00230
Organism: Neisseria meningitidis 053442 (serogroup C) (Prokaryotes > Bacteria > Betaproteobacteria > Neisseria)
Genes are placed on KEGG's reference pathway by orthology. The organism may not use every step.
Class: Metabolism > Nucleotide metabolism

## De novo purine biosynthesis, PRPP + glutamine => IMP (module M00048, complete in this genome)
(1) 5-Phospho-alpha-D-ribose 1-diphosphate + L-Glutamine => 5-Phosphoribosylamine. 5-Phosphoribosylamine + Diphosphate + L-Glutamate <=> L-Glutamine + 5-Phospho-alpha-D-ribose 1-diphosphate + H2O (R01072, EC 2.4.2.14). Catalysed by amidophosphoribosyltransferase: purF (NMCC_0648).
(2) 5-Phosphoribosylamine => 5'-Phosphoribosylglycinamide. ATP + 5-Phosphoribosylamine + Glycine <=> ADP + Orthophosphate + 5'-Phosphoribosylglycinamide (R04144, EC 6.3.4.13). Catalysed by phosphoribosylamine---glycine ligase: purD (NMCC_2110).
(3) 5'-Phosphoribosylglycinamide => 5'-Phosphoribosyl-N-formylglycinamide. 10-Formyltetrahydrofolate + 5'-Phosphoribosylglycinamide <=> Tetrahydrofolate + 5'-Phosphoribosyl-N-formylglycinamide (R04325, EC 2.1.2.2). Catalysed by phosphoribosylglycinamide formyltransferase 1: purN (NMCC_1469).
(4) 5'-Phosphoribosyl-N-formylglycinamide => 2-(Formamido)-N1-(5'-phosphoribosyl)acetamidine. ATP + 5'-Phosphoribosyl-N-formylglycinamide + L-Glutamine + H2O <=> ADP + Orthophosphate + 2-(Formamido)-N1-(5'-phosphoribosyl)acetamidine + L-Glutamate (R04463, EC 6.3.5.3). Catalysed by phosphoribosylformylglycinamidine synthase: purL (NMCC_0209).
(5) 2-(Formamido)-N1-(5'-phosphoribosyl)acetamidine => Aminoimidazole ribotide. ATP + 2-(Formamido)-N1-(5'-phosphoribosyl)acetamidine <=> ADP + Orthophosphate + Aminoimidazole ribotide (R04208, EC 6.3.3.1). Catalysed by phosphoribosylformylglycinamidine cyclo-ligase: purM (NMCC_1133).
(6) Aminoimidazole ribotide => 5-Carboxyamino-1-(5-phospho-D-ribosyl)imidazole. ATP + Aminoimidazole ribotide + HCO3- <=> ADP + Orthophosphate + 5-Carboxyamino-1-(5-phospho-D-ribosyl)imidazole (R07404, EC 6.3.4.18). Catalysed by 5-(carboxyamino)imidazole ribonucleotide synthase: purK (NMCC_0963).
(7) 5-Carboxyamino-1-(5-phospho-D-ribosyl)imidazole <=> 1-(5-Phospho-D-ribosyl)-5-amino-4-imidazolecarboxylate (R07405, EC 5.4.99.18). Catalysed by 5-(carboxyamino)imidazole ribonucleotide mutase: purE (NMCC_1349).
(8) 1-(5-Phospho-D-ribosyl)-5-amino-4-imidazolecarboxylate <=> 1-(5'-Phosphoribosyl)-5-amino-4-(N-succinocarboxamide)-imidazole. ATP + 1-(5-Phospho-D-ribosyl)-5-amino-4-imidazolecarboxylate + L-Aspartate <=> ADP + Orthophosphate + 1-(5'-Phosphoribosyl)-5-amino-4-(N-succinocarboxamide)-imidazole (R04591, EC 6.3.2.6). Catalysed by phosphoribosylaminoimidazole-succinocarboxamide synthase: purC (NMCC_0721).
(9) 1-(5'-Phosphoribosyl)-5-amino-4-(N-succinocarboxamide)-imidazole <=> 1-(5'-Phosphoribosyl)-5-amino-4-imidazolecarboxamide. 1-(5'-Phosphoribosyl)-5-amino-4-(N-succinocarboxamide)-imidazole <=> Fumarate + 1-(5'-Phosphoribosyl)-5-amino-4-imidazolecarboxamide (R04559, EC 4.3.2.2). Catalysed by adenylosuccinate lyase: purB (NMCC_1861).
(10) 1-(5'-Phosphoribosyl)-5-amino-4-imidazolecarboxamide => 1-(5'-Phosphoribosyl)-5-formamido-4-imidazolecarboxamide. 10-Formyltetrahydrofolate + 1-(5'-Phosphoribosyl)-5-amino-4-imidazolecarboxamide <=> Tetrahydrofolate + 1-(5'-Phosphoribosyl)-5-formamido-4-imidazolecarboxamide (R04560, EC 2.1.2.3). Catalysed by phosphoribosylaminoimidazolecarboxamide formyltransferase / IMP cyclohydrolase: purH (NMCC_0926).
(11) 1-(5'-Phosphoribosyl)-5-formamido-4-imidazolecarboxamide <=> IMP. IMP + H2O <=> 1-(5'-Phosphoribosyl)-5-formamido-4-imidazolecarboxamide (R01127, EC 3.5.4.10). Catalysed by phosphoribosylaminoimidazolecarboxamide formyltransferase / IMP cyclohydrolase: purH.

## Guanine ribonucleotide biosynthesis, IMP => GDP,GTP (module M00050, complete in this genome)
(1) IMP => Xanthosine 5'-phosphate. IMP + NAD+ + H2O <=> Xanthosine 5'-phosphate + NADH + H+ (R01130, EC 1.1.1.205). Catalysed by IMP dehydrogenase: guaB (NMCC_1084).
(2) Xanthosine 5'-phosphate => GMP. ATP + Xanthosine 5'-phosphate + Ammonia <=> AMP + Diphosphate + GMP (R01230, EC 6.3.5.2). Catalysed by GMP synthase (glutamine-hydrolysing): guaA (NMCC_0299). Alternatively: ATP + Xanthosine 5'-phosphate + L-Glutamine + H2O <=> AMP + Diphosphate + GMP + L-Glutamate (R01231, EC 6.3.5.2). Catalysed by GMP synthase (glutamine-hydrolysing): guaA.
(3) GMP <=> GDP. ATP + GMP <=> ADP + GDP (R00332, EC 2.7.4.8). Catalysed by guanylate kinase: gmk (NMCC_1571).
(4) GDP <=> GTP. ATP + GDP <=> ADP + GTP (R00330, EC 2.7.4.6). Catalysed by nucleoside-diphosphate kinase: ndk (NMCC_1220).

## Adenine ribonucleotide biosynthesis, IMP => ADP,ATP (module M00049, complete in this genome)
(1) IMP => N6-(1,2-Dicarboxyethyl)-AMP. GTP + IMP + L-Aspartate <=> GDP + Orthophosphate + N6-(1,2-Dicarboxyethyl)-AMP (R01135, EC 6.3.4.4). Catalysed by adenylosuccinate synthase: purA (NMCC_0779).
(2) N6-(1,2-Dicarboxyethyl)-AMP => AMP. N6-(1,2-Dicarboxyethyl)-AMP <=> Fumarate + AMP (R01083, EC 4.3.2.2). Catalysed by adenylosuccinate lyase: purB.
(3) AMP <=> ADP. ATP + AMP <=> 2 ADP (R00127, EC 2.7.4.3). Catalysed by adenylate kinase: adk (NMCC_0784).
(4) ADP <=> ATP. ATP + NDP <=> ADP + Nucleoside triphosphate (R00331, EC 2.7.4.6). Catalysed by nucleoside-diphosphate kinase: ndk.

## Deoxyribonucleotide biosynthesis, ADP/GDP/CDP/UDP => dATP/dGTP/dCTP/dUTP (module M00053, complete in this genome)
(1) ADP => dADP. dADP + Thioredoxin disulfide + H2O <=> Thioredoxin + ADP (R02017, EC 1.17.4.1). Catalysed by ribonucleoside-diphosphate reductase alpha chain: nrdA (NMCC_1204); ribonucleoside-diphosphate reductase beta chain: nrdB (NMCC_1201).
(2) dADP <=> dATP. ATP + dADP <=> ADP + dATP (R01137, EC 2.7.4.6). Catalysed by nucleoside-diphosphate kinase: ndk.
(3) New starting compound: GDP => dGDP. dGDP + Thioredoxin disulfide + H2O <=> GDP + Thioredoxin (R02019, EC 1.17.4.1). Catalysed by ribonucleoside-diphosphate reductase alpha chain: nrdA; ribonucleoside-diphosphate reductase beta chain: nrdB.
(4) dGDP <=> dGTP. ATP + dGDP <=> ADP + dGTP (R01857, EC 2.7.4.6). Catalysed by nucleoside-diphosphate kinase: ndk.
(5) New starting compound: CDP => dCDP. dCDP + Thioredoxin disulfide + H2O <=> Thioredoxin + CDP (R02024, EC 1.17.4.1). Catalysed by ribonucleoside-diphosphate reductase alpha chain: nrdA; ribonucleoside-diphosphate reductase beta chain: nrdB.
(6) dCDP => dCTP. ATP + dCDP <=> ADP + dCTP (R02326, EC 2.7.4.6). Catalysed by nucleoside-diphosphate kinase: ndk.
(7) New starting compound: UDP => dUDP. dUDP + Thioredoxin disulfide + H2O <=> Thioredoxin + UDP (R02018, EC 1.17.4.1). Catalysed by ribonucleoside-diphosphate reductase alpha chain: nrdA; ribonucleoside-diphosphate reductase beta chain: nrdB.
(8) dUDP => dUTP. ATP + dUDP <=> ADP + dUTP (R02331, EC 2.7.4.6). Catalysed by nucleoside-diphosphate kinase: ndk.

## Adenine ribonucleotide degradation, AMP => Urate (module M00958, partly present)
(1) AMP => IMP. Reaction R00181. No gene is listed for this step.
(2) IMP => Inosine. IMP + H2O <=> Inosine + Orthophosphate (R01126, EC 3.1.3.5). Catalysed by 5'/3'-nucleotidase: surE (NMCC_1395).
(3) From the substrate of step 1: AMP => Adenosine. AMP + H2O <=> Adenosine + Orthophosphate (R00183, EC 3.1.3.5). Catalysed by 5'/3'-nucleotidase: surE.
(4) Adenosine => Inosine. Adenosine + H2O <=> Inosine + Ammonia (R01560, EC 3.5.4.4). Catalysed by purine-nucleoside/S-methyl-5'-thioadenosine phosphorylase / adenosine deaminase: NMCC_0665.
(5) Inosine <=> Hypoxanthine. Inosine + Orthophosphate <=> Hypoxanthine + alpha-D-Ribose 1-phosphate (R01863, EC 2.4.2.1). Catalysed by purine-nucleoside/S-methyl-5'-thioadenosine phosphorylase / adenosine deaminase: NMCC_0665.
(6) Hypoxanthine => Xanthine. Reaction R01768 or R01769. No gene is listed for this step.
(7) Xanthine => Urate. Reaction R02103 or R02107. No gene is listed for this step.

## Guanine ribonucleotide degradation, GMP => Urate (module M00959, partly present)
(1) GMP => Guanosine. GMP + H2O <=> Guanosine + Orthophosphate (R01227, EC 3.1.3.5). Catalysed by 5'/3'-nucleotidase: surE.
(2) Guanosine <=> Guanine. Guanosine + Orthophosphate <=> Guanine + alpha-D-Ribose 1-phosphate (R02147, EC 2.4.2.1). Catalysed by purine-nucleoside/S-methyl-5'-thioadenosine phosphorylase / adenosine deaminase: NMCC_0665.
(3) Guanine => Xanthine. Reaction R01676. No gene is listed for this step.
(4) Xanthine => Urate. Reaction R02103 or R02107. No gene is listed for this step.

## Further reactions
* D-Ribose 5-phosphate => 5-Phospho-alpha-D-ribose 1-diphosphate. ATP + D-Ribose 5-phosphate <=> AMP + 5-Phospho-alpha-D-ribose 1-diphosphate (R01049, EC 2.7.6.1). Catalysed by ribose-phosphate pyrophosphokinase: prsA (NMCC_0837).
* 1-(5'-Phosphoribosyl)-5-amino-4-imidazolecarboxamide <=> 5-Amino-4-imidazolecarboxyamide. 1-(5'-Phosphoribosyl)-5-amino-4-imidazolecarboxamide + Diphosphate <=> 5-Amino-4-imidazolecarboxyamide + 5-Phospho-alpha-D-ribose 1-diphosphate (R04378, EC 2.4.2.7). Catalysed by adenine phosphoribosyltransferase: apt (NMCC_1572).
* Hypoxanthine => IMP. IMP + Diphosphate <=> Hypoxanthine + 5-Phospho-alpha-D-ribose 1-diphosphate (R01132, EC 2.4.2.8). Catalysed by hypoxanthine phosphoribosyltransferase: hpt (NMCC_0139).
* dAMP <=> dADP. ATP + dAMP <=> ADP + dADP (R01547, EC 2.7.4.3). Catalysed by adenylate kinase: adk.
* dAMP <=> Deoxyadenosine. dAMP + H2O <=> Deoxyadenosine + Orthophosphate (R02088, EC 3.1.3.5). Catalysed by 5'/3'-nucleotidase: surE.
* AMP <=> Adenine. AMP + Diphosphate <=> Adenine + 5-Phospho-alpha-D-ribose 1-diphosphate (R00190, EC 2.4.2.7). Catalysed by adenine phosphoribosyltransferase: apt.
* Adenosine <=> Adenine. Adenosine + Orthophosphate <=> Adenine + alpha-D-Ribose 1-phosphate (R01561, EC 2.4.2.1). Catalysed by purine-nucleoside/S-methyl-5'-thioadenosine phosphorylase / adenosine deaminase: NMCC_0665.
* Xanthine => Xanthosine 5'-phosphate. Xanthosine 5'-phosphate + Diphosphate <=> Xanthine + 5-Phospho-alpha-D-ribose 1-diphosphate (R02142, EC 2.4.2.8). Catalysed by hypoxanthine phosphoribosyltransferase: hpt.
* Xanthosine 5'-phosphate => Xanthosine. Xanthosine 5'-phosphate + H2O <=> Xanthosine + Orthophosphate (R02719, EC 3.1.3.5). Catalysed by 5'/3'-nucleotidase: surE.
* P1,P4-Bis(5'-adenosyl)tetraphosphate => ADP. P1,P4-Bis(5'-adenosyl)tetraphosphate + H2O <=> 2 ADP (R00125, EC 3.6.1.41). Catalysed by bis(5'-nucleosyl)-tetraphosphatase (symmetrical): apaH (NMCC_0615).
* Guanine => GMP. GMP + Diphosphate <=> Guanine + 5-Phospho-alpha-D-ribose 1-diphosphate (R01229, EC 2.4.2.8). Catalysed by hypoxanthine phosphoribosyltransferase: hpt.
* dGTP => dGMP. dGTP + H2O <=> dGMP + Diphosphate (R01855, EC 3.6.1.-). Catalysed by XTP/dITP diphosphohydrolase: NMCC_0587.
* dGMP <=> Deoxyguanosine. dGMP + H2O <=> Deoxyguanosine + Orthophosphate (R01968, EC 3.1.3.5). Catalysed by 5'/3'-nucleotidase: surE.
* dGMP <=> dGDP. ATP + dGMP <=> ADP + dGDP (R02090, EC 2.7.4.8). Catalysed by guanylate kinase: gmk.
* N6-Succino-2-amino-2'-deoxyadenylate => dZMP. N6-Succino-2-amino-2'-deoxyadenylate <=> dZMP + Fumarate (R12851, EC 4.3.2.2). Catalysed by adenylosuccinate lyase: purB.
* dZMP => dZDP. dZMP + ATP <=> dZDP + ADP (R12852, EC 2.7.4.8). Catalysed by guanylate kinase: gmk.
* dZDP => dZTP. dZDP + ATP <=> dZTP + ADP (R12853, EC 2.7.4.6). Catalysed by nucleoside-diphosphate kinase: ndk.
* GTP => Guanosine 3'-diphosphate 5'-triphosphate. ATP + GTP <=> AMP + Guanosine 3'-diphosphate 5'-triphosphate (R00429, EC 2.7.6.5). Catalysed by GTP pyrophosphokinase: relA (NMCC_1648); GTP diphosphokinase / guanosine-3',5'-bis(diphosphate) 3'-diphosphatase: spoT (NMCC_1569).
* Guanosine 3'-diphosphate 5'-triphosphate <=> Guanosine 3',5'-bis(diphosphate). Guanosine 3'-diphosphate 5'-triphosphate + H2O <=> Guanosine 3',5'-bis(diphosphate) + Orthophosphate (R03409, EC 3.6.1.11, 3.6.1.40). Catalysed by exopolyphosphatase / guanosine-5'-triphosphate,3'-diphosphate pyrophosphatase: ppx (NMCC_1380).
* Guanosine 3',5'-bis(diphosphate) <=> GDP. Guanosine 3',5'-bis(diphosphate) + H2O <=> GDP + Diphosphate (R00336, EC 3.1.7.2). Catalysed by GTP diphosphokinase / guanosine-3',5'-bis(diphosphate) 3'-diphosphatase: spoT.
* IDP <=> ITP. ATP + IDP <=> ADP + ITP (R00722, EC 2.7.4.6). Catalysed by nucleoside-diphosphate kinase: ndk.
* ITP => IMP. ITP + H2O <=> IMP + Diphosphate (R00720, EC 3.6.1.66). Catalysed by XTP/dITP diphosphohydrolase: NMCC_0587.
* ADP-ribose => D-Ribose 5-phosphate. ADP-ribose + H2O <=> AMP + D-Ribose 5-phosphate (R01054, EC 3.6.1.13, 3.6.1.-). Catalysed by ADP-ribose diphosphatase: NMCC_0980.
* alpha-D-Ribose 1-phosphate <=> D-Ribose 5-phosphate (R01057, EC 5.4.2.2). Catalysed by phosphomannomutase / phosphoglucomutase: pgm (NMCC_0756).
* XTP => Xanthosine 5'-phosphate. XTP + H2O <=> Xanthosine 5'-phosphate + Diphosphate (R02720, EC 3.6.1.66). Catalysed by XTP/dITP diphosphohydrolase: NMCC_0587.
* dIDP <=> dITP. ATP + dIDP <=> ADP + dITP (R03530, EC 2.7.4.6). Catalysed by nucleoside-diphosphate kinase: ndk.
* dITP => 2'-Deoxyinosine 5'-phosphate. dITP + H2O <=> 2'-Deoxyinosine 5'-phosphate + Diphosphate (R03531, EC 3.6.1.66). Catalysed by XTP/dITP diphosphohydrolase: NMCC_0587.
* 3'-AMP => Adenosine. 3'-AMP + H2O <=> Adenosine + Orthophosphate (R01562, EC 3.1.3.6). Catalysed by 5'/3'-nucleotidase: surE.
* Guanosine 3'-phosphate => Guanosine. Guanosine 3'-phosphate + H2O <=> Guanosine + Orthophosphate (R02148, EC 3.1.3.6). Catalysed by 5'/3'-nucleotidase: surE.
* Sulfate => Adenylyl sulfate. ATP + Sulfate <=> Diphosphate + Adenylyl sulfate (R00529, EC 2.7.7.4). Catalysed by sulfate adenylyltransferase subunit 1: cysN (NMCC_1071); sulfate adenylyltransferase subunit 2: cysD (NMCC_1072).

## Modules complete in this genome
* De novo purine biosynthesis, PRPP + glutamine => IMP (M00048)
* Adenine ribonucleotide biosynthesis, IMP => ADP,ATP (M00049)
* Guanine ribonucleotide biosynthesis, IMP => GDP,GTP (M00050)
* Deoxyribonucleotide biosynthesis, ADP/GDP/CDP/UDP => dATP/dGTP/dCTP/dUTP (M00053)
* PRPP biosynthesis, ribose-5P => PRPP (M00005)
